One subsystem of bin36.mdl (vicru93/Community-scale-metabolic-modelling-in-AD), a genome-scale metabolic model of an organism or community that the file does not name: 3 reactions and 4 genes.
The model file names no subsystems; reactions are grouped by the subsystem or pathway that their identifiers have in BiGG, VMH, KEGG or MetaCyc, so a group may be only a fragment of its pathway.

reaction | equation | compartment | EC | gene rule | PMID
ATP:D-fructose-6-phosphate 1-phosphotransferase | ATP + D-fructose-6-phosphate → ADP + H+ + D-fructose-1,6-bisphosphate | cytosol | 2.7.1.11 | bin36.fa_assembly.RAST.CDS.1552 and bin36.fa_assembly.RAST.CDS.1552_mRNA | -
D-fructose-1,6-bisphosphate D-glyceraldehyde-3-phosphate-lyase (glycerone-phosphate-forming) | D-fructose-1,6-bisphosphate ⇌ Glycerone-phosphate + Glyceraldehyde3-phosphate | cytosol | 4.1.2.13 | bin36.fa_assembly.RAST.CDS.1343_mRNA and bin36.fa_assembly.RAST.CDS.1343 | -
S-(hydroxymethyl)glutathione synthase | GSH + Formaldehyde ⇌ S-(Hydroxymethyl)glutathione | cytosol | 4.4.1.22 | - | -

Genes: bin36.fa_assembly.RAST.CDS.1552, bin36.fa_assembly.RAST.CDS.1552_mRNA, bin36.fa_assembly.RAST.CDS.1343_mRNA, bin36.fa_assembly.RAST.CDS.1343

Subsystem: Methane metabolism